Exchange and demand reactions in Anaerotruncus sp. CAG:528
Subsystem of 1262700.0 (lanl/friendlyNets), a genome-scale metabolic model of Anaerotruncus sp. CAG:528. It holds 77 reactions.

Boundary reactions, extracellular space, both ways: Galactose; Pb; L-alanylglycine; ala-L-Thr-L; ala-L-glu-L; Salicin; L-Proline; Na+; Cd2+; GLUM; D-Fructose; Cu2+; D-Mannitol; H+; chromate; Cys-Gly; NH3; Maltose; K+; Gly-Met; Phosphate; ala-L-asp-L; Sucrose; Melibiose; Dulcose; Gly-Phe; Spermidine; N-Acetyl-D-glucosamine; L-Alanine; Gly-Cys; Ursin; Putrescine; Gly-Gln; Riboflavin; Sorbitol; D-Alanine; D-Mannose; Fe2+; Gly-Tyr; Co2+; Hg2+; Ala-Leu; gly-asp-L; D-Glucose; TRHL; gly-pro-L; Mg; Gly-Leu; BIOT; gly-glu-L; Ala-Gln; Uracil; met-L-ala-L; gly-asn-L; Ala-His; Thiamin; Cl-; H2O; fe3; O2; CO2.

Boundary reactions, cytosol, leaves the system: Biomass; glycogen(n-1); S-Adenosyl-4-methylthio-2-oxobutanoate.

Boundary reactions, extracellular space, enters the system: Mn2+; Deoxyadenosine; Folate; AMP; GSH; Zn2+; Ca2+; CoA; 8-Amino-7-oxononanoate; Heme; Deoxyguanosine; 1,2-Diacyl-sn-glycerol dioctadecanoyl.

Boundary reactions, extracellular space, leaves the system: 7-8-Diaminononanoate.